2-Oxocarboxylic acid metabolism - Lachnospiraceae bacterium oral taxon 500
KEGG pathway lbw01210
Organism: Lachnospiraceae bacterium oral taxon 500 (Prokaryotes > Bacteria > Clostridia > unclassified Lachnospiraceae)
Genes are placed on KEGG's reference pathway by orthology. The organism may not use every step.
Class: Pathway map

[Citrate cycle, first carbon oxidation, oxaloacetate => 2-oxoglutarate (module M00010, complete in this genome)]
(1) Oxaloacetate + Acetyl-CoA => Citrate. Citrate + CoA <=> Acetyl-CoA + H2O + Oxaloacetate (R00351, EC 2.3.3.1). Catalysed by citrate synthase: C3V36_06920.
(2) Citrate => Isocitrate. Citrate <=> cis-Aconitate + H2O (R01325, EC 4.2.1.3). Catalysed by aconitate hydratase: acnA (C3V36_06925). Then: Isocitrate <=> cis-Aconitate + H2O (R01900, EC 4.2.1.3). Catalysed by aconitate hydratase: acnA. Alternatively: Citrate <=> Isocitrate (R01324, EC 4.2.1.3). Catalysed by aconitate hydratase: acnA.
(3) Isocitrate => 2-Oxoglutarate. Isocitrate + NAD+ <=> 2-Oxoglutarate + CO2 + NADH + H+ (R00709, EC 1.1.1.41). Catalysed by isocitrate dehydrogenase (NAD+): C3V36_08735.

[Pyruvate oxidation, pyruvate => acetyl-CoA (module M00307, complete in this genome)]
(1) Pyruvate + Thiamin diphosphate => 2-(alpha-Hydroxyethyl)thiamine diphosphate. Reaction R00014. No gene is listed for this step.
(2) 2-(alpha-Hydroxyethyl)thiamine diphosphate + Enzyme N6-(lipoyl)lysine => [Dihydrolipoyllysine-residue acetyltransferase] S-acetyldihydrolipoyllysine + Thiamin diphosphate. Reaction R03270. No gene is listed for this step.
(3) [Dihydrolipoyllysine-residue acetyltransferase] S-acetyldihydrolipoyllysine => Acetyl-CoA + Enzyme N6-(dihydrolipoyl)lysine. Reaction R02569. No gene is listed for this step.
- Alternative to steps 1-3: Pyruvate => Acetyl-CoA. Pyruvate + CoA + NAD+ <=> Acetyl-CoA + CO2 + NADH + H+ (R00209, EC 1.2.1.104). Catalysed by dihydrolipoyl dehydrogenase: lpdA (C3V36_12945). Alternatively: 2 Reduced ferredoxin + Acetyl-CoA + CO2 + 2 H+ <=> 2 Oxidized ferredoxin + Pyruvate + CoA (R01196, EC 1.2.7.1). Catalysed by pyruvate-ferredoxin/flavodoxin oxidoreductase: nifJ (C3V36_09275). Alternatively: Pyruvate + CoA + Oxidized flavodoxin <=> Acetyl-CoA + CO2 + Reduced flavodoxin (R10866, EC 1.2.8.1). Catalysed by pyruvate-ferredoxin/flavodoxin oxidoreductase: nifJ.
(4) Enzyme N6-(dihydrolipoyl)lysine => Enzyme N6-(lipoyl)lysine. Enzyme N6-(dihydrolipoyl)lysine + NAD+ <=> Enzyme N6-(lipoyl)lysine + NADH + H+ (R07618, EC 1.8.1.4). Catalysed by dihydrolipoyl dehydrogenase: lpdA.

[Further reactions]
- N-Acetylornithine => L-Ornithine. N-Acetylornithine + H2O <=> Acetate + L-Ornithine (R00669, EC 3.5.1.16). Catalysed by acetylornithine deacetylase: C3V36_05245.
- L-Aspartate => 4-Phospho-L-aspartate. ATP + L-Aspartate <=> ADP + 4-Phospho-L-aspartate (R00480, EC 2.7.2.4). Catalysed by aspartate kinase: C3V36_06295, C3V36_08530.
- 4-Phospho-L-aspartate => L-Aspartate 4-semialdehyde. L-Aspartate 4-semialdehyde + Orthophosphate + NADP+ <=> 4-Phospho-L-aspartate + NADPH + H+ (R02291, EC 1.2.1.11). Catalysed by aspartate-semialdehyde dehydrogenase: asd (C3V36_11500).
- Links 2-Oxoglutarate + L-Phenylalanine and L-Glutamate + Phenylpyruvate. L-Phenylalanine + 2-Oxoglutarate <=> Phenylpyruvate + L-Glutamate (R00694, EC 2.6.1.1). Catalysed by aspartate aminotransferase: C3V36_00840; aspartate aminotransferase: C3V36_04485.
- Links 2-Oxoglutarate + L-Tyrosine and L-Glutamate + 3-(4-Hydroxyphenyl)pyruvate. L-Tyrosine + 2-Oxoglutarate <=> 3-(4-Hydroxyphenyl)pyruvate + L-Glutamate (R00734, EC 2.6.1.1). Catalysed by aspartate aminotransferase: C3V36_00840; aspartate aminotransferase: C3V36_04485.
- 2-Oxoglutarate => Succinyl-CoA. 2-Oxoglutarate + CoA + NAD+ <=> Succinyl-CoA + CO2 + NADH + H+ (R08549, EC 1.2.1.105). Catalysed by dihydrolipoyl dehydrogenase: lpdA.
- 2-Oxoadipate => Glutaryl-CoA. 2-Oxoadipate + CoA + NAD+ <=> Glutaryl-CoA + CO2 + NADH + H+ (R01933, EC 1.2.1.-). Catalysed by dihydrolipoyl dehydrogenase: lpdA.
- 3-Methyl-2-oxobutanoic acid => 2-Methylpropanoyl-CoA. 3-Methyl-2-oxobutanoic acid + CoA + NAD+ <=> 2-Methylpropanoyl-CoA + CO2 + NADH + H+ (R01210, EC 1.2.1.25). Catalysed by dihydrolipoyl dehydrogenase: lpdA.
- (S)-3-Methyl-2-oxopentanoic acid => (S)-2-Methylbutanoyl-CoA. (S)-3-Methyl-2-oxopentanoic acid + CoA + NAD+ <=> (S)-2-Methylbutanoyl-CoA + CO2 + NADH + H+ (R03171, EC 1.2.1.25). Catalysed by dihydrolipoyl dehydrogenase: lpdA.
- Oxaloacetate <=> L-Aspartate. L-Aspartate + 2-Oxoglutarate <=> Oxaloacetate + L-Glutamate (R00355, EC 2.6.1.1). Catalysed by aspartate aminotransferase: C3V36_00840; aspartate aminotransferase: C3V36_04485.
- 4-Methyl-2-oxopentanoate => 3-Methylbutanoyl-CoA. 4-Methyl-2-oxopentanoate + CoA + NAD+ <=> 3-Methylbutanoyl-CoA + CO2 + NADH + H+ (R01651, EC 1.2.1.25). Catalysed by dihydrolipoyl dehydrogenase: lpdA.

[Modules complete in this genome]
- Citrate cycle, first carbon oxidation, oxaloacetate => 2-oxoglutarate (M00010)
- Pyruvate oxidation, pyruvate => acetyl-CoA (M00307)
